Reactions with no subsystem in [Clostridium] sp. CAG:632 (metagenomic species pangenome msp_0582) (part 2 of 3)
Subsystem of Gut microbiome atlas model msp_0582, a genome-scale metabolic model of [Clostridium] sp. CAG:632 (metagenomic species pangenome msp_0582). It holds 442 reactions.

143. glycerol-3-phosphate acyltransferase (C18:1) (rxn08552), EC 2.3.1.15
   Glycerol-3-phosphate + Octadecenoyl-ACP <=> ACP + 1-octadec-11-enoyl-sn-glycerol 3-phosphate  (cytosol)

144. Lysophospholipase L1 (2-acylglycerophosphotidate, n-C18:1) (periplasm) (rxn08802), EC 3.1.1.5
   H2O + 1-octadec-11-enoyl-sn-glycerol 3-phosphate => H+ + Glycerol-3-phosphate + octadecenoate  (cytosol)

145. glycerol-3-phosphate acyltransferase (C14:0) (rxn08547), EC 2.3.1.15
   Glycerol-3-phosphate + Myristoyl-ACP => ACP + 1-tetradecanoyl-sn-glycerol 3-phosphate  (cytosol)

146. Lysophospholipase L1 (2-acylglycerophosphotidate, n-C14:0) (periplasm) (rxn08797), EC 3.1.1.5
   H2O + 1-tetradecanoyl-sn-glycerol 3-phosphate => H+ + Glycerol-3-phosphate + Myristic acid  (cytosol)

147. glycerol-3-phosphate acyltransferase (C16:0) (rxn08549), EC 2.3.1.15
   Glycerol-3-phosphate + Palmitoyl-ACP => ACP + 1-hexadecanoyl-sn-glycerol 3-phosphate  (cytosol)

148. 1-hexadecanoyl-sn-glycerol 3-phosphate O-acyltransferase (n-C16:0) (rxn08086), EC 2.3.1.51
   Palmitoyl-ACP + 1-hexadecanoyl-sn-glycerol 3-phosphate => ACP + 1,2-dihexadecanoyl-sn-glycerol 3-phosphate  (cytosol)

149. Lysophospholipase L1 (2-acylglycerophosphotidate, n-C16:0) (periplasm) (rxn08799), EC 3.1.1.5
   H2O + 1-hexadecanoyl-sn-glycerol 3-phosphate => H+ + Glycerol-3-phosphate + Palmitate  (cytosol)

150. glycerol-3-phosphate acyltransferase (C16:1) (rxn08550), EC 2.3.1.15
   Glycerol-3-phosphate + Hexadecenoyl-ACP => ACP + 1-hexadec-9-enoyl-sn-glycerol 3-phosphate  (cytosol)

151. 1-hexadec-7-enoyl-sn-glycerol 3-phosphate O-acyltransferase (n-C16:1) (rxn08087), EC 2.3.1.51
   Hexadecenoyl-ACP + 1-hexadec-9-enoyl-sn-glycerol 3-phosphate => ACP + 1,2-dihexadec-9-enoyl-sn-glycerol 3-phosphate  (cytosol)

152. Lysophospholipase L1 (2-acylglycerophosphotidate, n-C16:1) (periplasm) (rxn08800), EC 3.1.1.5
   H2O + 1-hexadec-9-enoyl-sn-glycerol 3-phosphate => H+ + Glycerol-3-phosphate + hexadecenoate  (cytosol)

153. glycerol-3-phosphate acyltransferase (C18:0) (rxn08551), EC 2.3.1.15
   Glycerol-3-phosphate + Octadecanoyl-ACP => ACP + 1-octadecanoyl-sn-glycerol 3-phosphate  (cytosol)

154. 1-octadecanoyl-sn-glycerol 3-phosphate O-acyltransferase (n-C18:0) (rxn08088), EC 2.3.1.51
   Octadecanoyl-ACP + 1-octadecanoyl-sn-glycerol 3-phosphate => ACP + 1,2-dioctadecanoyl-sn-glycerol 3-phosphate  (cytosol)

155. Lysophospholipase L1 (2-acylglycerophosphotidate, n-C18:0) (periplasm) (rxn08801), EC 3.1.1.5
   H2O + 1-octadecanoyl-sn-glycerol 3-phosphate => H+ + Glycerol-3-phosphate + ocdca  (cytosol)

156. palmitoyl-glycerol-3-phosphate O-acyltransferase (rxn10202), EC 2.3.1.15
   Glycerol-3-phosphate + Palmitoyl-CoA => CoA + 1-hexadecanoyl-sn-glycerol 3-phosphate  (cytosol)

157. palmitoyl-1-acylglycerol-3-phosphate O-acyltransferase (rxn10211), EC 2.3.1.51
   Palmitoyl-CoA + 1-hexadecanoyl-sn-glycerol 3-phosphate => CoA + 1,2-dihexadecanoyl-sn-glycerol 3-phosphate  (cytosol)

158. isoheptadecanoyl-glycerol-3-phosphate O-acyltransferase (rxn10205), EC 2.3.1.15
   Glycerol-3-phosphate + fa11coa => CoA + 1-isoheptadecanoyl-sn-glycerol 3-phosphate  (cytosol)

159. isoheptadecanoyl-1-acylglycerol-3-phosphate O-acyltransferase (rxn10214), EC 2.3.1.51
   fa11coa + 1-isoheptadecanoyl-sn-glycerol 3-phosphate => CoA + 1,2-diisoheptadecanoyl-sn-glycerol 3-phosphate  (cytosol)

160. anteisoheptadecanoyl-glycerol-3-phosphate O-acyltransferase (rxn10206), EC 2.3.1.15
   Glycerol-3-phosphate + fa12coa => CoA + 1-anteisoheptadecanoyl-sn-glycerol 3-phosphate  (cytosol)

161. anteisoheptadecanoyl-1-acylglycerol-3-phosphate O-acyltransferase (rxn10215), EC 2.3.1.51
   fa12coa + 1-anteisoheptadecanoyl-sn-glycerol 3-phosphate => CoA + 1,2-dianteisoheptadecanoyl-sn-glycerol 3-phosphate  (cytosol)

162. isotetradecanoyl-glycerol-3-phosphate O-acyltransferase (rxn10207), EC 2.3.1.15
   Glycerol-3-phosphate + fa1coa => CoA + 1-isotetradecanoyl-sn-glycerol 3-phosphate  (cytosol)

163. isotetradecanoyl-1-acylglycerol-3-phosphate O-acyltransferase (rxn10216), EC 2.3.1.51
   fa1coa + 1-isotetradecanoyl-sn-glycerol 3-phosphate => CoA + 1,2-diisotetradecanoyl-sn-glycerol 3-phosphate  (cytosol)

164. isopentadecanoyl-glycerol-3-phosphate O-acyltransferase (rxn10208), EC 2.3.1.15
   Glycerol-3-phosphate + fa3coa => CoA + 1-isopentadecanoyl-sn-glycerol 3-phosphate  (cytosol)

165. isopentadecanoyl-1-acylglycerol-3-phosphate O-acyltransferase (rxn10217), EC 2.3.1.51
   fa3coa + 1-isopentadecanoyl-sn-glycerol 3-phosphate => CoA + 1,2-diisopentadecanoyl-sn-glycerol 3-phosphate  (cytosol)

166. anteisopentadecanoyl-glycerol-3-phosphate O-acyltransferase (rxn10209), EC 2.3.1.15
   Glycerol-3-phosphate + fa4coa => CoA + 1-anteisopentadecanoyl-sn-glycerol 3-phosphate  (cytosol)

167. anteisopentadecanoyl-1-acylglycerol-3-phosphate O-acyltransferase (rxn10218), EC 2.3.1.51
   fa4coa + 1-anteisopentadecanoyl-sn-glycerol 3-phosphate => CoA + 1,2-dianteisopentadecanoyl-sn-glycerol 3-phosphate  (cytosol)

168. isohexadecanoyl-glycerol-3-phosphate O-acyltransferase (rxn10210), EC 2.3.1.15
   Glycerol-3-phosphate + fa6coa => CoA + 1-isohexadecanoyl-sn-glycerol 3-phosphate  (cytosol)

169. isohexadecanoyl-1-acylglycerol-3-phosphate O-acyltransferase (rxn10219), EC 2.3.1.51
   fa6coa + 1-isohexadecanoyl-sn-glycerol 3-phosphate => CoA + 1,2-diisohexadecanoyl-sn-glycerol 3-phosphate  (cytosol)

170. fatty-acid-CoA ligase (octadecanoate transport via vectoral Co-A coupling) (rxn08454), EC 6.2.1.3
   ATP + CoA + H+ + ocdca => PPi + AMP + strcoa  (cytosol)

171. stearoyl-1-acylglycerol-3-phosphate O-acyltransferase (rxn10213), EC 2.3.1.51
   strcoa + 1-octadecanoyl-sn-glycerol 3-phosphate => CoA + 1,2-dioctadecanoyl-sn-glycerol 3-phosphate  (cytosol)

172. fatty-acid-CoA ligase (hexadecenoate transport via vectoral Co-A coupling) (rxn08453), EC 6.2.1.3
   ATP + CoA + H+ + hexadecenoate => PPi + AMP + Hexadecenoyl-CoA  (cytosol)

173. myristoyl-1-acylglycerol-3-phosphate O-acyltransferase (rxn10212), EC 2.3.1.51
   Myristoyl-CoA + 1-tetradecanoyl-sn-glycerol 3-phosphate => CoA + 1,2-ditetradecanoyl-sn-glycerol 3-phosphate  (cytosol)

174. fatty-acid-CoA ligase (octadecenoate transport via vectoral Co-A coupling) (rxn08455), EC 6.2.1.3
   ATP + CoA + H+ + octadecenoate => PPi + AMP + Octadecenoyl-CoA  (cytosol)

175. Lysophospholipase L1 (2-acylglycerophosphotidate, n-C14:1) (periplasm) (rxn08798), EC 3.1.1.5
   H2O + 1-tetradec-7-enoyl-sn-glycerol 3-phosphate => H+ + Glycerol-3-phosphate + tetradecenoate  (cytosol)

176. fatty-acid-CoA ligase (tetradecenoate transport via vectoral Co-A coupling) (rxn08451), EC 6.2.1.3
   ATP + CoA + H+ + tetradecenoate => PPi + AMP + Tetradecenoyl-CoA  (cytosol)

177. 1-tetradecanoyl-sn-glycerol 3-phosphate O-acyltransferase (n-C12:0) (rxn08083), EC 2.3.1.51
   Dodecanoyl-ACP + 1-dodecanoyl-sn-glycerol 3-phosphate => ACP + 1,2-didodecanoyl-sn-glycerol 3-phosphate  (cytosol)

178. Lysophospholipase L1 (2-acylglycerophosphotidate, n-C12:0) (periplasm) (rxn08796), EC 3.1.1.5
   H2O + 1-dodecanoyl-sn-glycerol 3-phosphate => H+ + Glycerol-3-phosphate + ddca  (cytosol)

179. fatty-acid-CoA ligase (dodecanoate transport via vectoral Co-A coupling) (rxn08449), EC 6.2.1.3
   ATP + CoA + H+ + ddca => PPi + AMP + Lauroyl-CoA  (cytosol)

180. Dethiobiotin:sulfur sulfurtransferase (rxn00796), EC 2.8.1.6
   2 S + Dethiobiotin => BIOT + H2S  (cytosol)

181. Biotin:apo-[acetyl-CoA:carbondioxide ligase (ADP-forming)] ligase (rxn06726), EC 6.3.4.15
   ATP + H+ + BIOT + Apo-[acetyl-CoA carboxylase] => PPi + AMP + Holo-[acetyl-CoA carboxylase]  (cytosol)

182. D-Galactose:NAD+ 1-oxidoreductase (rxn00809), EC 1.1.1.21
   NADH + Dulcose => NAD + 3 H+ + Galactose  (cytosol)

183. aldose-1-epimerase (rxn08582), EC 5.1.3.3
   beta D-Galactose <=> Galactose  (cytosol)

184. D-Galactose:NADP+ 1-oxidoreductase (rxn00811), EC 1.1.1.21
   NADPH + Dulcose => NADP + 3 H+ + Galactose  (cytosol)

185. sn-Glycero-3-phospho-1-inositol glycerophosphohydrolase (rxn00889), EC 3.1.4.44, 3.1.4.46
   H2O + sn-glycero-3-Phospho-1-inositol => Glycerol-3-phosphate + L-Inositol  (cytosol)

186. 5-Methyltetrahyfrofolate:(acceptor) oxidoreductase (rxn00909), EC 1.5.1.20, 1.7.99.5
   5-10-Methylenetetrahydrofolate + FADH2 <=> FAD + 5-Methyltetrahydrofolate  (cytosol)

187. Phenol sulfate sulfohydrolase (rxn00925), EC 3.1.6.1
   H2O + Arylsulfate => Sulfate + H+ + Phenol  (cytosol)

188. Sulfate adenyltransferase (rxn09240), EC 2.7.7.4
   H2O + ATP + GTP + Sulfate => Phosphate + PPi + GDP + APS  (cytosol)

189. S-(5-deoxy-D-ribos-5-yl)-L-homocysteine homocysteine-lyase (rxn00955), EC 4.4.1.21
   H2O + S-Ribosylhomocysteine => D-Ribose + Homocysteine  (cytosol)

190. citrate hydro-lyase (rxn00973), EC 4.2.1.3
   Citrate <=> Isocitrate  (cytosol)

191. Cellobiose 2-epimerase (rxn01052), EC 5.1.3.11
   CELB <=> D-Glucosyl-D-mannose  (cytosol)

192. Lactose 6-phosphate galactohydrolase (rxn01228), EC 3.2.1.23
   H2O + Lactose-6-phosphate => Phosphate + H+ + LACT  (cytosol)

193. Lactose galactohydrolase (rxn00816), EC 3.2.1.108, 3.2.1.23
   H2O + LACT => D-Glucose + Galactose  (cytosol)

194. N-Acyl-O-acetylneuraminate O-acetylesterase (rxn01321), EC 3.1.1.53
   H2O + N-Acetyl-O-acetylneuraminate => Acetate + H+ + Neu5Ac  (cytosol)

195. 3-Hydroxy-2-methylpropanoate:NAD+ oxidoreductase (rxn01480), EC 1.1.1.31, 1.1.1.35
   NADH + H+ + 3-Oxo-2-methylpropanoate => NAD + 3-Hydroxyisobutyrate  (cytosol)

196. Pyrimidine-5'-nucleotide phosphoribo(deoxyribo)hydrolase (rxn01562), EC 3.2.2.10
   H2O + Pyrimidine 5'-nucleotide => 3 H+ + ribose-5-phosphate + Pyrimidine  (cytosol)

197. Pyrimidine-nucleoside:orthophosphate alpha-D-ribosyltransferase (rxn01650), EC 2.4.2.2
   Phosphate + N-D-Ribosylpyrimidine <=> Pyrimidine + Ribose 1-phosphate  (cytosol)

198. Purine nucleoside:orthophosphate ribosyltransferase (rxn01684), EC 2.4.2.1
   Phosphate + H+ + Nebularine <=> Purine + Ribose 1-phosphate  (cytosol)

199. Shikimate:NADP+ 5-oxidoreductase (rxn01741), EC 1.1.1.25
   NADPH + H+ + 5-Dehydroshikimate => NADP + Shikimate  (cytosol)

200. Allantoin amidohydrolase (rxn01748), EC 3.5.2.5
   H2O + Allantoin => H+ + Allantoate  (cytosol)

201. allantoate amidohydrolase (rxn08114), EC 3.5.3.9
   2 H2O + 2 H+ + Allantoate => CO2 + 2 NH3 + Ureidoglycolate  (cytosol)

202. Lactaldehyde:NAD+ 1-oxidoreductase (rxn01835), EC 1.1.1.21
   NADH + H+ + 2-Oxopropanal => NAD + Lactaldehyde  (cytosol)

203. Propane-1,2-diol:NAD+ 1-oxidoreductase (rxn01879), EC 1.1.1.21
   NADPH + H+ + Lactaldehyde => NADP + 1,2-Propanediol  (cytosol)

204. 2-Acyl-sn-glycero-3-phosphocholine acylhydrolase (rxn01982), EC 3.1.1.5
   H2O + 3-Lysolecithin => Carboxylic acid + H+ + Glycerophosphocholine  (cytosol)

205. (R)-10-Hydroxystearate 10-hydro-lyase (rxn02023), EC 4.2.1.53
   H2O + Oleate => (R)-10-Hydroxystearate  (cytosol)

206. D-O-Phosphoserine phosphohydrolase (rxn02046), EC 3.1.3.3
   H2O + D-O-Phosphoserine => Phosphate + H+ + D-Serine  (cytosol)

207. 2-Propyn-1-al:NAD+ oxidoreductase (rxn02106), EC 1.2.1.3
   H2O + NAD + 2-Propyn-1-al => NADH + 2 H+ + Propynoate  (cytosol)

208. dTDPglucose 4-epimerase (rxn02138), EC 5.1.3.2
   dTDPglucose <=> dTDP-galactose  (cytosol)

209. 2-Acetolactate methylmutase (rxn02187), EC 5.4.99.3, 1.1.1.86
   2-Oxo-3-hydroxyisovalerate => ALCTT  (cytosol)

210. (2R,3S)-2,3-dimethylmalate hydro-lyase (dimethylmaleate-forming) (rxn02203), EC 4.2.1.85
   (2R,3S)-2,3-Dimethylmalate <=> H2O + Dimethylmaleic acid  (cytosol)

211. Galactosylglycerol galactohydrolase (rxn02581), EC 3.2.1.23
   H2O + Galactosylglycerol => Glycerol + Galactose  (cytosol)

212. (S,S)-Butane-2,3-diol:NAD+ oxidoreductase (rxn02632), EC 1.1.1.76
   NAD + (S,S)-2,3-Butanediol <=> NADH + H+ + (S)-Acetoin  (cytosol)

213. N-Acetylmuramoyl-Ala amidohydrolase (rxn02875), EC 3.5.1.28
   H2O + N-Acetylmuramoyl-Ala <=> L-Alanine + N-Acetyl-D-muramoate  (cytosol)

214. g-glutamyltransferase (rxn09521), EC 2.3.2.2
   L-Alanine + GSH <=> Cys-Gly + 5-L-Glutamyl-L-alanine  (cytosol)

215. N-Acetylmuramoyl-Ala amidohydrolase (rxn14346), EC 3.5.1.28
   H2O + N-Acetylmuramoyl-Ala <=> L-Alanine + N-Acetylmuramate  (cytosol)

216. Trihexosylceramide N-acetylhexosaminohydrolase (rxn02922), EC 3.2.1.52
   H2O + Globoside => N-Acetyl-D-chondrosamine + Trihexosylceramide  (cytosol)

217. 3-Phospho-D-erythronate hydro-lyase (rxn02936), EC 4.2.1.11
   3-Phospho-D-erythronate <=> H2O + Phosphoenol-4-deoxy-3-tetrulosonate  (cytosol)

218. (S)-4-Amino-5-oxopentanoate:NADP+ 5-oxidoreductase (rxn02990), EC 1.2.1.41
   NADP + Phosphate + L-Glutamate1-semialdehyde <=> NADPH + L-Glutamyl 1-phosphate  (cytosol)

219. Glycodeoxycholate amidohydrolase (rxn03094), EC 3.5.1.24
   H2O + Glycodeoxycholate <=> Glycine + Deoxycholate  (cytosol)

220. glycine-cleavage complex (lipoamide), mitochondrial (rxn09499), EC 1.4.4.2
   Glycine + H+ + Lipoamide <=> CO2 + S-aminomethyldihydrolipoamide  (cytosol)

221. Taurodeoxycholate amidohydrolase (rxn03095), EC 3.5.1.24
   H2O + Taurodeoxycholate <=> Taurine + Deoxycholate  (cytosol)

222. 1-(1-Alkenyl)-sn-glycero-3-phosphocholine acylhydrolase (rxn03102), EC 3.1.1.5
   H2O + 1-Alkenylglycerophosphocholine => H+ + Glycerophosphocholine + Alkenate  (cytosol)

223. 3alpha,7alpha-Dihydroxy-5beta-cholestan-26-al:NAD+ oxidoreductase (rxn03106), EC 1.2.1.3
   H2O + NAD + 3alpha,7alpha-Dihydroxy-5beta-cholestan-26-al => NADH + 2 H+ + 3alpha,7alpha-Dihydroxy-5beta-cholestanate  (cytosol)

224. ATP:L-methione S-adenosyltransferase (rxn03264), EC 2.5.1.6
   H2O + ATP + Selenomethionine <=> Phosphate + PPi + Se-Adenosylselenomethionine  (cytosol)

225. dTDP-6-deoxy-L-mannose:NADP+ 4-oxidoreductase (rxn03269), EC 1.1.1.133
   NADPH + H+ + GDP-4-oxo-L-rhamnose => NADP + GDP-L-rhamnose  (cytosol)

226. ATP:adenylylsulfate 3'-phosphotransferase (rxn03372), EC 2.7.1.25
   ATP + Adenylylselenate <=> ADP + H+ + 3'-Phosphoadenylylselenate  (cytosol)

227. Undecaprenyl-diphospho-N-acetylmuramoyl-(N-acetylglucosamine)- (rxn03409), EC 6.3.1.2
   ATP + NH3 + Undecaprenyl-diphospho-N-acetylmuramoyl--N-acetylglucosamine-L-ala-D-glu-meso-2-6-diaminopimeloyl-D-ala-D-ala => ADP + Phosphate + H+ + Undecaprenyl-diphospho-N-acetylmuramoyl-(N-acetylglucosamine)-L-alanyl-D-glutaminyl-meso-2,6-diaminopimeloyl-D-alanyl-D-alanine  (cytosol)

228. Gal-beta1->3GalNAc-beta1->4Gal-beta1->4Glc-beta1->1'Cer (rxn03462), EC 3.2.1.23
   H2O + GA1 => Galactose + GA2  (cytosol)

229. beta-D-Galactosyl-1,4-beta-D-glucosylceramide (rxn02495), EC 3.2.1.52
   H2O + GA2 => N-Acetyl-D-chondrosamine + LacCer  (cytosol)

230. ADPglucose:sn-glycerol-3-phosphate 2-beta-D-glucosyltransferase (rxn03553), EC 1.2.1.3
   H2O + 3-Chloroallyl aldehyde => 3 H+ + cis-3-Chloroacrylic acid  (cytosol)

231. trans-hexaprenyltranstransferase (rxn03891), EC 2.5.1.30
   Isopentenyldiphosphate + all-trans-Hexaprenyl diphosphate => PPi + all-trans-Heptaprenyl diphosphate  (cytosol)

232. rxn12008, EC 2.5.1.-
   Isopentenyldiphosphate + all-trans-Heptaprenyl diphosphate => PPi + Farnesylfarnesylgeraniol  (cytosol)

233. (E)-octaprenyl-diphosphate:isopentenyl-diphosphate (rxn05028), EC 2.5.1.11
   Isopentenyldiphosphate + Farnesylfarnesylgeraniol => PPi + Solanesyl diphosphate  (cytosol)

234. (E)-nonaprenyl-diphosphate:isopentenyl-diphosphatenonaprenyltranstransferase (rxn14012), EC 2.5.1.-
   Isopentenyldiphosphate + Solanesyl diphosphate => PPi + all trans Decaprenyl diphosphate  (cytosol)

235. di-trans,poly-cis-decaprenyl-diphosphate:isopentenyl-diphosphate (rxn05030), EC 2.5.1.31
   Isopentenyldiphosphate + all trans Decaprenyl diphosphate => PPi + Bactoprenyl diphosphate  (cytosol)

236. murein polymerizing transglycosylase 2 (three linked units) (rxn08958)
   Undecaprenyl-diphospho-N-acetylmuramoyl--N-acetylglucosamine-L-ala-D-glu-meso-2-6-diaminopimeloyl-D-ala-D-ala + two linked disacharide pentapeptide murein units (uncrosslinked, middle of chain) <=> Bactoprenyl diphosphate + three linked disacharide pentapeptide murein units (uncrosslinked, middle of chain)  (cytosol)

237. murein crosslinking transpeptidase 1A:(A2pm->D-ala) (periplasm) (rxn08889)
   three linked disacharide pentapeptide murein units (uncrosslinked, middle of chain) <=> 2 D-Alanine + three disacharide linked murein units (pentapeptide crosslinked tetrapeptide (A2pm->D-ala) tetrapeptide corsslinked tetrapeptide (A2pm->D-ala)) (middle of chain)  (cytosol)

238. murein D,D-carboxypeptidase (murein5px4p) (periplasm) (rxn08890), EC 3.4.16.4
   H2O + two disacharide linked murein units, pentapeptide crosslinked tetrapeptide (A2pm->D-ala) (middle of chain) <=> D-Alanine + two disacharide linked murein units, tetrapeptide corsslinked tetrapeptide (A2pm->D-ala) (middle of chain)  (cytosol)

239. murein D,D-carboxypeptidase (murein5px4px4p) (periplasm) (rxn08891), EC 3.4.16.4
   H2O + three disacharide linked murein units (pentapeptide crosslinked tetrapeptide (A2pm->D-ala) tetrapeptide corsslinked tetrapeptide (A2pm->D-ala)) (middle of chain) <=> D-Alanine + three disacharide linked murein units (tetrapeptide crosslinked tetrapeptide (A2pm->D-ala) & tetrapeptide corsslinked tetrapeptide (A2pm->D-ala)) (middle of chain)  (cytosol)

240. murein D,D-carboxypeptidase (murein5p5p) (periplasm) (rxn08892), EC 3.4.16.4
   H2O + two linked disacharide pentapeptide murein units (uncrosslinked, middle of chain) <=> D-Alanine + two linked disacharide pentapeptide and tetrapeptide murein units (uncrosslinked, middle of chain)  (cytosol)

241. murein D,D-carboxypeptidase (murein5p4p) (periplasm) (rxn08893), EC 3.4.16.4
   H2O + two linked disacharide pentapeptide and tetrapeptide murein units (uncrosslinked, middle of chain) <=> D-Alanine + two linked disacharide tetrapeptide murein units (uncrosslinked, middle of chain)  (cytosol)

242. murein D,D-carboxypeptidase (murein5p3p) (periplasm) (rxn08894), EC 3.4.16.4
   H2O + two linked disacharide pentapeptide and tripeptide murein units (uncrosslinked, middle of chain) <=> D-Alanine + two linked disacharide tetrapeptide and tripeptide murein units (uncrosslinked, middle of chain)  (cytosol)

243. murein L,D-carboxypeptidase (murein4p4p) (periplasm) (rxn08927), EC 3.4.17.13
   H2O + two linked disacharide tetrapeptide murein units (uncrosslinked, middle of chain) <=> D-Alanine + two linked disacharide tetrapeptide and tripeptide murein units (uncrosslinked, middle of chain)  (cytosol)

244. murein L,D-carboxypeptidase (murein4p3p) (periplasm) (rxn08929), EC 3.4.17.13
   H2O + two linked disacharide tetrapeptide and tripeptide murein units (uncrosslinked, middle of chain) <=> D-Alanine + two linked disacharide tripeptide murein units (uncrosslinked, middle of chain)  (cytosol)

245. murein D,D-endopeptidase (murein5px4p) (periplasm) (rxn08897)
   H2O + two disacharide linked murein units, pentapeptide crosslinked tetrapeptide (A2pm->D-ala) (middle of chain) <=> two linked disacharide pentapeptide and tetrapeptide murein units (uncrosslinked, middle of chain)  (cytosol)

246. (R)-2-Hydroxyacid:NADP+ oxidoreductase (rxn03964), EC 1.1.1.272
   NADP + (S)-3-Sulfolactate <=> NADPH + H+ + 3-Sulfopyruvate  (cytosol)

247. S-adenosyl-L-methionine:(E)-prop-1-ene-1,2,3-tricarboxylate (rxn04016), EC 2.1.1.144
   S-Adenosyl-L-methionine + trans-Aconitate => S-Adenosyl-homocysteine + (E)-3-(Methoxycarbonyl)pent-2-enedioate  (cytosol)

248. rxn04866, EC 1.1.1.271
   NADPH + H+ + GDP-4-keto-6-L-deoxygalactose => NADP + GDP-L-fucose  (cytosol)

249. CoA:NADP+ oxidoreductase (rxn04960), EC 1.8.1.14
   NADPH + H+ + CoA-disulfide => NADP + 2 CoA  (cytosol)

250. 5'-ribonucleotide phosphohydrolase (rxn05050), EC 3.1.3.5
   H2O + 5'-Ribonucleotide => Phosphate + H+ + Ribonucleoside  (cytosol)

251. S-prenyl-L-cysteine:oxygen oxidoreductase (rxn05089), EC 1.8.3.5
   H2O + O2 + Prenyl-L-cysteine => H2O2 + L-Cysteine + Prenal  (cytosol)

252. O-Succinyl-L-homoserine succinate-lyase (adding cysteine) (rxn01816), EC 2.5.1.48, 4.2.99.9
   Succinate + Cystathionine <=> L-Cysteine + O-Succinyl-L-homoserine  (cytosol)

253. FACOAL140(ISO) (rxn05247), EC 6.2.1.3
   ATP + CoA + H+ + fa1 => PPi + AMP + fa1coa  (cytosol)

254. FACOAL150(anteiso) (rxn05248), EC 6.2.1.3
   ATP + CoA + H+ + fa4 => PPi + AMP + fa4coa  (cytosol)

255. FACOAL150(ISO) (rxn05249), EC 6.2.1.3
   ATP + CoA + H+ + fa3 => PPi + AMP + fa3coa  (cytosol)

256. FACOAL160(ISO) (rxn05250), EC 6.2.1.3
   ATP + CoA + H+ + fa6 => PPi + AMP + fa6coa  (cytosol)

257. FACOAL170(anteiso) (rxn05251), EC 6.2.1.3
   ATP + CoA + H+ + fa12 => PPi + AMP + fa12coa  (cytosol)

258. FACOAL170(ISO) (rxn05252), EC 6.2.1.3
   ATP + CoA + H+ + fa11 => PPi + AMP + fa11coa  (cytosol)

259. rxn05778, EC 1.4.1.1, 1.4.1.2, 1.4.1.3, 1.4.1.4, 1.4.1.5, 1.4.1.7, 1.4.1.8, 1.4.1.9, 1.4.1.10, 1.4.1.12, 1.4.1.15, 1.4.1.19, 1.4.1.20
   NADH + NH3 + 2-Oxo acid => H2O + NAD + alpha-Amino acid  (cytosol)

260. rxn05779, EC 1.4.1.1, 1.4.1.2, 1.4.1.3, 1.4.1.4, 1.4.1.5, 1.4.1.7, 1.4.1.8, 1.4.1.9, 1.4.1.10, 1.4.1.12, 1.4.1.15, 1.4.1.19, 1.4.1.20
   NADPH + NH3 + 2-Oxo acid => H2O + NADP + alpha-Amino acid  (cytosol)

261. Aldehyde:NAD+ oxidoreductase (rxn05853), EC 1.2.1.3
   H2O + NAD + RCHO => NADH + Carboxylic acid + 2 H+  (cytosol)

262. Acyl phosphate phosphohydrolase (rxn05854), EC 3.6.1.7
   H2O + Acyl phosphate => Phosphate + Carboxylic acid + 2 H+  (cytosol)

263. Dethiobiotin:sulfur sulfurtransferase (rxn05927), EC 2.8.1.6
   2 S-Adenosyl-L-methionine + S + Dethiobiotin => 2 L-Methionine + BIOT + 2 5'-Deoxyadenosine  (cytosol)

264. Formate acetyltransferase-glycine (rxn06768), EC 1.97.1.4
   S-Adenosyl-L-methionine + Dihydroflavodoxin + [Formate C-acetyltransferase]-glycine <=> L-Methionine + 5'-Deoxyadenosine + Flavodoxin semiquinone + [Formate C-acetyltransferase]-glycin-2-yl radical  (cytosol)

265. L-methionine:thioredoxin-disulfide S-oxidoreductase (rxn07437), EC 1.8.4.11, 1.8.4.13
   H2O + L-Methionine + trdox <=> trdrd + L-Methionine (S)-S-oxide  (cytosol)

266. cysteine synthase (Thiosulfate) (rxn05733), EC 4.2.99.8, 2.5.1.47, 2.5.1.49
   H2S2O3 + O-Acetyl-L-serine + trdrd => Acetate + Sulfite + L-Cysteine + trdox  (cytosol)

267. peptide-L-methionine:thioredoxin-disulfide S-oxidoreductase (rxn06595), EC 1.8.4.11
   H2O + trdox + Peptide-L-methionine <=> trdrd + Peptide-L-methionine (S)-S-oxide  (cytosol)

268. 2'-Deoxyribonucleoside diphosphate:oxidized-thioredoxin (rxn06641), EC 1.17.4.1
   trdrd + Ribonucleoside diphosphate => H2O + 2'-Deoxyribonucleoside diphosphate + trdox  (cytosol)

269. 2'-Deoxyribonucleoside triphosphate:oxydized-thioredoxin (rxn06648), EC 1.17.4.2
   Ribonucleoside triphosphate + trdrd => H2O + 2'-Deoxyribonucleoside triphosphate + trdox  (cytosol)

270. L-Histidinal:NAD+ oxidoreductase (rxn05934), EC 1.1.1.23
   2 NADH + H+ + L-Histidine => H2O + 2 NAD + L-Histidinal  (cytosol)

271. 2-Lysophosphatidylcholine acylhydrolase (rxn05962), EC 3.1.1.5
   2 H2O + Lecithin => 2 Carboxylic acid + 2 H+ + Glycerophosphocholine  (cytosol)

272. 2,3-Dimethylmalate pyruvate-lyase (rxn05988), EC 4.1.3.32
   (2R,3S)-2,3-Dimethylmalate => Pyruvate + Propionate  (cytosol)

273. triacylglycerol acylhydrolase (rxn05990), EC 3.1.1.3, 3.1.1.34, 3.1.1.79
   H2O + Triglyceride => Carboxylic acid + H+ + 1,2-Diacyl-sn-glycerol  (cytosol)

274. 1,2-Diacyl-sn-glycerol acylhydrolase (rxn06218), EC 3.1.1.3
   H2O + 1,2-Diacyl-sn-glycerol => Carboxylic acid + H+ + 2-Glyceride  (cytosol)

275. acyl-[acyl-carrier-protein]:NAD+ oxidoreductase (rxn05994), EC 1.3.1.9
   NADH + H+ + trans-2,3-Dehydroacyl-[acyl-carrier protein] => NAD + Acyl-[acyl-carrier protein]  (cytosol)

276. NADH:ubiquinone oxidoreductase (rxn06108), EC 1.6.5.3
   NADH + H+ + Q => NAD + QH2  (cytosol)

277. N -Carbamoyl-D-amino acid amidohydrolase (rxn06123), EC 3.5.1.77
   H2O + H+ + N-Carbamoyl-D-amino acid <=> CO2 + NH3 + D-Amino acid  (cytosol)

278. Protein glutamine amidohydrolase (rxn06194), EC 3.5.1.44
   H2O + Protein glutamine => NH3 + Protein glutamate  (cytosol)

279. rxn06285, EC 2.1.1.72
   S-Adenosyl-L-methionine + DNA adenine => S-Adenosyl-homocysteine + H+ + DNA 6-methylaminopurine  (cytosol)

280. tRNA-uridine uracilmutase (rxn06298), EC 5.4.99.12
   tRNA uridine => tRNA pseudouridine  (cytosol)

281. alpha-L-fucoside fucohydrolase (rxn06328), EC 3.2.1.51
   H2O + alpha-L-Fucoside => Alcohol + L-Fucose  (cytosol)

282. (3R)-3-Hydroxyacyl-CoA hydro-lyase (rxn06347), EC 4.2.1.17
   (R)-3-Hydroxyacyl-CoA <=> H2O + cis-2,3-Dehydroacyl-CoA  (cytosol)

283. 5,10-Methylenetetrahydrofolate:tRNA-UpsiC (rxn06459), EC 2.1.1.74
   5-10-Methylenetetrahydrofolate + FADH2 + tRNA UpsiC => FAD + Tetrahydrofolate + tRNA TpsiC  (cytosol)

284. tRNA-guanine:queuine tRNA-ribosyltransferase (rxn06485), EC 2.4.2.29
   Base Q + tRNA guanine => H+ + Guanine + tRNA queuine  (cytosol)

285. Monoamide of a dicarboxylic acid amidohydrolase (rxn06489), EC 3.5.1.3
   H2O + Monoamide of a dicarboxylic acid => NH3 + Dicarboxylate  (cytosol)

286. (S)-2-haloacid halidohydrolase (rxn06500), EC 3.8.1.2, 3.8.1.10
   H2O + (S)-2-Haloacid <=> 2 H+ + Halide + (R)-2-Hydroxyacid  (cytosol)

287. Monocarboxylic acid amide amidohydrolase (rxn06522), EC 3.5.1.4
   H2O + Monocarboxylic acid amide => NH3 + Carboxylic acid  (cytosol)

288. S-(2-Hydroxyacyl)glutathione hydrolase (rxn06584), EC 3.1.2.6
   H2O + S-(2-Hydroxyacyl)glutathione => GSH + 2-Hydroxy carboxylate  (cytosol)

289. arsenate reductase (rxn08171), EC 1.20.4.1
   2 GSH + 2 H+ + Arsenate <=> H2O + Oxidized glutathione + Arsenite  (cytosol)

290. (5-Glutamyl)-peptide:amino-acid 5-glutamyltransferase (rxn06608), EC 2.3.2.2
   H+ + Amino acid + (5-L-Glutamyl)-peptide <=> Peptide + 5-L-Glutamyl amino acid  (cytosol)

291. (5-Glutamyl)-peptide:amino-acid 5-glutamyltransferase (rxn06817), EC 2.3.2.2
   H+ + Se-Methylselenocysteine + (5-L-Glutamyl)-peptide <=> 5-L-Glutamyl-Se-methylselenocysteine + Peptide  (cytosol)

292. Aminoacyl-tRNA aminoacylhydrolase (rxn06624), EC 3.1.1.29
   H2O + N-Substituted aminoacyl-tRNA => H+ + tRNA + N-Substituted amino acid  (cytosol)

293. D-Galactosyl-N-acetyl-D-galactosaminyl-(N-acetylneuraminyl)-D- (rxn06751), EC 3.2.1.23
   H2O + GM1 => Galactose + GM2  (cytosol)

294. Cyanoglycoside glucohydrolase (rxn06823), EC 3.2.1.21
   H2O + Cyanoglycoside => D-Glucose + Cyanohydrin  (cytosol)

295. Formyl-L-methionyl peptide amidohydrolase (rxn06947), EC 3.5.1.88
   H2O + Formyl-L-methionyl peptide <=> Formate + H+ + Methionyl peptide  (cytosol)